Metabolic pathways - Paenibacillus mucilaginosus 3016 (part 3 of 9)
KEGG pathway pmq01100
Organism: Paenibacillus mucilaginosus 3016 (Prokaryotes > Bacteria > Bacilli > Paenibacillus)
The steps and any description are KEGG's general ones. This genome's genes are matched to them by orthology.

Adenine ribonucleotide biosynthesis, IMP => ADP,ATP (module M00049, complete in this genome):
Step 3: AMP <=> ADP. ATP + AMP <=> 2 ADP (R00127, EC 2.7.4.3). Catalysed by adenylate kinase: PM3016_7048.
Step 4: ADP <=> ATP. ATP + NDP <=> ADP + Nucleoside triphosphate (R00331, EC 2.7.4.6). Catalysed by nucleoside-diphosphate kinase: PM3016_2820, PM3016_3027.

Polyamine biosynthesis, arginine => agmatine => putrescine => spermidine (module M00133, complete in this genome):
Step 1: L-Arginine <=> Agmatine. L-Arginine <=> Agmatine + CO2 (R00566, EC 4.1.1.19). Catalysed by arginine decarboxylase: PM3016_5333.
Step 2: Agmatine <=> Putrescine. Agmatine + H2O <=> Putrescine + Urea (R01157, EC 3.5.3.11). Catalysed by agmatinase: PM3016_7005, PM3016_7190.
Step 3: New starting compound: S-Adenosyl-L-methionine <=> S-Adenosylmethioninamine. Reaction R00178 (PM3016_4743, PM3016_6086), as in step 2 of module M00034.
Step 4: S-Adenosylmethioninamine + Putrescine <=> Spermidine. Reaction R01920 (PM3016_2555, PM3016_7191), as in step 3 of module M00034.

Formaldehyde assimilation, ribulose monophosphate pathway (module M00345, complete in this genome):
Step 1: D-Ribulose 5-phosphate + Formaldehyde <=> D-arabino-Hex-3-ulose 6-phosphate (R05338, EC 4.1.2.43). Catalysed by 3-hexulose-6-phosphate synthase: PM3016_7402.
Step 2: D-arabino-Hex-3-ulose 6-phosphate <=> D-Fructose 6-phosphate (R05339, EC 5.3.1.27). Catalysed by 6-phospho-3-hexuloisomerase: PM3016_7401.
Step 3: D-Fructose 6-phosphate <=> D-Fructose 1,6-bisphosphate. Reaction R00756 (PM3016_1902), as in step 3 of module M00001.
Step 4: D-Fructose 1,6-bisphosphate <=> D-Glyceraldehyde 3-phosphate. Reaction R01068 (PM3016_5731, PM3016_7181), as in step 4 of module M00001.

Assimilatory sulfate reduction, sulfate => H2S (module M00176, complete in this genome):
Step 1: Sulfate <=> Adenylyl sulfate. ATP + Sulfate <=> Diphosphate + Adenylyl sulfate (R00529, EC 2.7.7.4). Catalysed by sulfate adenylyltransferase: PM3016_7035.
Step 2: Adenylyl sulfate <=> 3'-Phosphoadenylyl sulfate. ATP + Adenylyl sulfate <=> ADP + 3'-Phosphoadenylyl sulfate (R00509, EC 2.7.1.25). Catalysed by adenylylsulfate kinase: PM3016_3734.
Step 3: 3'-Phosphoadenylyl sulfate <=> Sulfite. Thioredoxin + 3'-Phosphoadenylyl sulfate <=> Thioredoxin disulfide + Sulfite + Adenosine 3',5'-bisphosphate (R02021, EC 1.8.4.8). Catalysed by phosphoadenosine phosphosulfate reductase: PM3016_7036.
Step 4: Sulfite <=> Hydrogen sulfide. Hydrogen sulfide + 3 NADP+ + 3 H2O <=> Sulfite + 3 NADPH + 3 H+ (R00858, EC 1.8.1.2). Catalysed by sulfite reductase (NADPH) flavoprotein alpha-component: PM3016_2054, PM3016_4506; sulfite reductase (NADPH) hemoprotein beta-component: PM3016_4505.

Glycine cleavage system (module M00621, complete in this genome):
Step 1: Glycine + Lipoylprotein <=> [Protein]-S8-aminomethyldihydrolipoyllysine + CO2 (R03425, EC 1.4.4.2). Catalysed by glycine cleavage system P protein (glycine dehydrogenase) subunit 1: PM3016_6958; glycine cleavage system P protein (glycine dehydrogenase) subunit 2: PM3016_6959.
Step 2: [Protein]-S8-aminomethyldihydrolipoyllysine + Tetrahydrofolate <=> Dihydrolipoylprotein + 5,10-Methylenetetrahydrofolate + Ammonia (R04125, EC 2.1.2.10). Catalysed by glycine cleavage system T protein (aminomethyltransferase): PM3016_6957.
Step 3: Dihydrolipoylprotein <=> Lipoylprotein. Dihydrolipoylprotein + NAD+ <=> Lipoylprotein + NADH + H+ (R03815, EC 1.8.1.4). Catalysed by dihydrolipoyl dehydrogenase: PM3016_2937, PM3016_5959.
Step 4: From the substrate of step 2: Glycine + Tetrahydrofolate <=> Ammonia + 5,10-Methylenetetrahydrofolate. Glycine + Tetrahydrofolate + NAD+ <=> 5,10-Methylenetetrahydrofolate + Ammonia + CO2 + NADH + H+ (R01221, EC 1.4.1.27). Catalysed by glycine cleavage system P protein (glycine dehydrogenase) subunit 1: PM3016_6958; glycine cleavage system P protein (glycine dehydrogenase) subunit 2: PM3016_6959; dihydrolipoyl dehydrogenase: PM3016_2937, PM3016_5959; glycine cleavage system T protein (aminomethyltransferase): PM3016_6957; glycine cleavage system H protein: PM3016_655, PM3016_6956.

Galactose degradation, Leloir pathway, galactose => alpha-D-glucose-1P (module M00632, complete in this genome):
Step 1: D-Galactose <=> alpha-D-Galactose (R10619, EC 5.1.3.3). Catalysed by aldose 1-epimerase: PM3016_1048, PM3016_2778, PM3016_3854.
Step 2: alpha-D-Galactose <=> alpha-D-Galactose 1-phosphate. ATP + alpha-D-Galactose <=> ADP + alpha-D-Galactose 1-phosphate (R01092, EC 2.7.1.6). Catalysed by galactokinase: PM3016_7218.
Step 3: alpha-D-Galactose 1-phosphate + UDP-glucose <=> UDP-alpha-D-galactose + D-Glucose 1-phosphate. UDP-glucose + alpha-D-Galactose 1-phosphate <=> D-Glucose 1-phosphate + UDP-alpha-D-galactose (R00955, EC 2.7.7.12). Catalysed by UDPglucose--hexose-1-phosphate uridylyltransferase: PM3016_7216.
Step 4: UDP-alpha-D-galactose <=> UDP-glucose. UDP-glucose <=> UDP-alpha-D-galactose (R00291, EC 5.1.3.2). Catalysed by UDP-glucose 4-epimerase: PM3016_551, PM3016_6307, PM3016_7217.

Leucine biosynthesis, 2-oxoisovalerate => 2-oxoisocaproate (module M00432, complete in this genome):
Step 1: 3-Methyl-2-oxobutanoic acid + Acetyl-CoA <=> alpha-Isopropylmalate. alpha-Isopropylmalate + CoA <=> Acetyl-CoA + 3-Methyl-2-oxobutanoic acid + H2O (R01213, EC 2.3.3.13). Catalysed by 2-isopropylmalate synthase: PM3016_1933, PM3016_528, PM3016_645.
Step 2: alpha-Isopropylmalate => (2R,3S)-3-Isopropylmalate. alpha-Isopropylmalate <=> 2-Isopropylmaleate + H2O (R03968, EC 4.2.1.33). Catalysed by 3-isopropylmalate/(R)-2-methylmalate dehydratase large subunit: PM3016_5389; 3-isopropylmalate/(R)-2-methylmalate dehydratase small subunit: PM3016_5388. Then: (2R,3S)-3-Isopropylmalate <=> 2-Isopropylmaleate + H2O (R04001, EC 4.2.1.33). Catalysed by 3-isopropylmalate/(R)-2-methylmalate dehydratase large subunit: PM3016_5389; 3-isopropylmalate/(R)-2-methylmalate dehydratase small subunit: PM3016_5388.
Step 3: (2R,3S)-3-Isopropylmalate <=> 4-Methyl-2-oxopentanoate. (2R,3S)-3-Isopropylmalate + NAD+ <=> (2S)-2-Isopropyl-3-oxosuccinate + NADH + H+ (R04426, EC 1.1.1.85). Catalysed by 3-isopropylmalate dehydrogenase: PM3016_653. Then: 4-Methyl-2-oxopentanoate + CO2 <=> (2S)-2-Isopropyl-3-oxosuccinate (R01652). Non-enzymatic.

Fatty acid biosynthesis, initiation (module M00082, complete in this genome):
Step 1: Acetyl-CoA <=> Malonyl-CoA. ATP + Acetyl-CoA + HCO3- <=> ADP + Orthophosphate + Malonyl-CoA (R00742, EC 6.4.1.2). Catalysed by acetyl-CoA carboxylase, biotin carboxylase subunit: PM3016_2915; acetyl-CoA carboxylase carboxyl transferase subunit alpha: PM3016_1594; acetyl-CoA carboxylase carboxyl transferase subunit beta: PM3016_1593; acetyl-CoA carboxylase biotin carboxyl carrier protein: PM3016_2914.
Step 2: Malonyl-CoA <=> Malonyl-[acyl-carrier protein]. Malonyl-CoA + Acyl-carrier protein <=> CoA + Malonyl-[acyl-carrier protein] (R01626, EC 2.3.1.39). Catalysed by [acyl-carrier-protein] S-malonyltransferase: PM3016_5202.
Step 3: From the substrate of step 1: Acetyl-CoA <=> Acetyl-[acyl-carrier protein]. Reaction R01624. No gene is listed for this step.
Step 4: Acetyl-[acyl-carrier protein] + Malonyl-[acyl-carrier protein] <=> Acetoacetyl-[acp]. Reaction R04355 (PM3016_3895, PM3016_3896, PM3016_4559, PM3016_5199), as in step 1 of module M00083.
  Alternative to steps 3-4: Acetyl-CoA + Malonyl-[acyl-carrier protein] <=> Acetoacetyl-[acp]. Acetyl-CoA + Malonyl-[acyl-carrier protein] <=> Acetoacetyl-[acp] + CoA + CO2 (R10707, EC 2.3.1.180). Catalysed by 3-oxoacyl-[acyl-carrier-protein] synthase III: PM3016_5203, PM3016_6134.

dTDP-L-Rha biosynthesis, Glc-1P => dTDP-L-Rha (module M00793, complete in this genome):
Step 1: D-Glucose 1-phosphate <=> dTDP-glucose. dTTP + D-Glucose 1-phosphate <=> Diphosphate + dTDP-glucose (R02328, EC 2.7.7.24). Catalysed by glucose-1-phosphate thymidylyltransferase: PM3016_546, PM3016_6154.
Step 2: dTDP-glucose <=> dTDP-4-oxo-6-deoxy-D-glucose. dTDP-glucose <=> dTDP-4-oxo-6-deoxy-D-glucose + H2O (R06513, EC 4.2.1.46). Catalysed by dTDP-glucose 4,6-dehydratase: PM3016_4751, PM3016_554, PM3016_6153.
Step 3: dTDP-4-oxo-6-deoxy-D-glucose <=> dTDP-4-dehydro-beta-L-rhamnose (R06514, EC 5.1.3.13). Catalysed by dTDP-4-dehydrorhamnose 3,5-epimerase: PM3016_553, PM3016_6151.
Step 4: dTDP-4-dehydro-beta-L-rhamnose <=> dTDP-L-rhamnose. dTDP-L-rhamnose + NADP+ <=> dTDP-4-dehydro-beta-L-rhamnose + NADPH + H+ (R02777, EC 1.1.1.133). Catalysed by dTDP-4-dehydrorhamnose reductase: PM3016_555, PM3016_6152.

Glycogen biosynthesis, glucose-1P => glycogen/starch (module M00854, complete in this genome):
Step 1: D-Glucose 1-phosphate <=> UDP-glucose. UTP + D-Glucose 1-phosphate <=> Diphosphate + UDP-glucose (R00289, EC 2.7.7.9). Catalysed by UTP--glucose-1-phosphate uridylyltransferase: PM3016_5262, PM3016_6352, PM3016_6363, PM3016_835.
Step 2: UDP-glucose <=> Amylose. Reaction R00292. No gene is listed for this step.
Step 3: From the substrate of step 1: D-Glucose 1-phosphate <=> ADP-glucose. ATP + D-Glucose 1-phosphate <=> Diphosphate + ADP-glucose (R00948, EC 2.7.7.27). Catalysed by glucose-1-phosphate adenylyltransferase: PM3016_3097, PM3016_3098, PM3016_6852.
Step 4: ADP-glucose <=> Amylose. ADP-glucose + Amylose <=> ADP + Amylose (R02421, EC 2.4.1.21). Catalysed by starch synthase: PM3016_3099.
Step 5: Amylose <=> Starch (R02110, EC 2.4.1.18). Catalysed by 1,4-alpha-glucan branching enzyme: PM3016_3096; 1,4-alpha-glucan branching enzyme: PM3016_660.

Proline metabolism (module M00972, complete in this genome):
Step 1: L-Ornithine <=> L-Glutamate 5-semialdehyde. L-Ornithine + 2-Oxoglutarate <=> L-Glutamate 5-semialdehyde + L-Glutamate (R00667, EC 2.6.1.13). Catalysed by ornithine--oxo-acid transaminase: PM3016_5858.
Step 2: L-Glutamate 5-semialdehyde <=> (S)-1-Pyrroline-5-carboxylate. L-Glutamate 5-semialdehyde <=> (S)-1-Pyrroline-5-carboxylate + H2O (R03314). Non-enzymatic.
Step 3: (S)-1-Pyrroline-5-carboxylate <=> L-Proline. L-Proline + NAD+ <=> (S)-1-Pyrroline-5-carboxylate + NADH + H+ (R01248, EC 1.5.1.2). Catalysed by pyrroline-5-carboxylate reductase: PM3016_5396. Alternatively: L-Proline + NADP+ <=> (S)-1-Pyrroline-5-carboxylate + NADPH + H+ (R01251, EC 1.5.1.2). Catalysed by pyrroline-5-carboxylate reductase: PM3016_5396.
Step 4: L-Proline <=> (S)-1-Pyrroline-5-carboxylate. L-Proline + Quinone <=> (S)-1-Pyrroline-5-carboxylate + Hydroquinone (R01253, EC 1.5.5.2). Catalysed by proline dehydrogenase: PM3016_7293.

Thiamine salvage pathway, HMP/HET => TMP (module M00899, complete in this genome):
Step 1: 5-(2-Hydroxyethyl)-4-methylthiazole <=> 4-Methyl-5-(2-phosphooxyethyl)thiazole. ATP + 5-(2-Hydroxyethyl)-4-methylthiazole <=> ADP + 4-Methyl-5-(2-phosphooxyethyl)thiazole (R04448, EC 2.7.1.50). Catalysed by hydroxyethylthiazole kinase: PM3016_4805.
Step 2: New starting compound: 4-Amino-5-hydroxymethyl-2-methylpyrimidine <=> 4-Amino-2-methyl-5-(phosphooxymethyl)pyrimidine. ATP + 4-Amino-5-hydroxymethyl-2-methylpyrimidine <=> ADP + 4-Amino-2-methyl-5-(phosphooxymethyl)pyrimidine (R03471, EC 2.7.1.49). Catalysed by hydroxymethylpyrimidine/phosphomethylpyrimidine kinase: PM3016_1824.
Step 3: 4-Amino-2-methyl-5-(phosphooxymethyl)pyrimidine <=> 4-Amino-5-hydroxymethyl-2-methylpyrimidine diphosphate. ATP + 4-Amino-2-methyl-5-(phosphooxymethyl)pyrimidine <=> ADP + 4-Amino-5-hydroxymethyl-2-methylpyrimidine diphosphate (R04509, EC 2.7.4.7). Catalysed by hydroxymethylpyrimidine/phosphomethylpyrimidine kinase: PM3016_1824.
Step 4: 4-Amino-5-hydroxymethyl-2-methylpyrimidine diphosphate + 4-Methyl-5-(2-phosphooxyethyl)thiazole <=> Thiamin monophosphate. 4-Amino-5-hydroxymethyl-2-methylpyrimidine diphosphate + 4-Methyl-5-(2-phosphooxyethyl)thiazole <=> Diphosphate + Thiamin monophosphate (R03223, EC 2.5.1.3). Catalysed by thiamine-phosphate pyrophosphorylase: PM3016_5303.

Serine biosynthesis, glycerate-3P => serine (module M00020, complete in this genome):
Step 1: 3-Phospho-D-glycerate <=> 3-Phosphonooxypyruvate. 3-Phospho-D-glycerate + NAD+ <=> 3-Phosphonooxypyruvate + NADH + H+ (R01513, EC 1.1.1.95). Catalysed by D-3-phosphoglycerate dehydrogenase / 2-oxoglutarate reductase: PM3016_2987.
Step 2: 3-Phosphonooxypyruvate <=> O-Phospho-L-serine. O-Phospho-L-serine + 2-Oxoglutarate <=> 3-Phosphonooxypyruvate + L-Glutamate (R04173, EC 2.6.1.52). Catalysed by phosphoserine aminotransferase: PM3016_6331.
Step 3: O-Phospho-L-serine <=> L-Serine. O-Phospho-L-serine + H2O <=> L-Serine + Orthophosphate (R00582, EC 3.1.3.3). Catalysed by phosphoserine phosphatase: PM3016_3160.

C10-C20 isoprenoid biosynthesis, bacteria (module M00364, complete in this genome):
Step 1: Dimethylallyl diphosphate + Isopentenyl diphosphate <=> Geranyl diphosphate. Dimethylallyl diphosphate + Isopentenyl diphosphate <=> Diphosphate + Geranyl diphosphate (R01658, EC 2.5.1.1). Catalysed by geranylgeranyl diphosphate synthase, type II: PM3016_2923.
Step 2: Geranyl diphosphate + Isopentenyl diphosphate <=> trans,trans-Farnesyl diphosphate. Geranyl diphosphate + Isopentenyl diphosphate <=> Diphosphate + trans,trans-Farnesyl diphosphate (R02003, EC 2.5.1.10). Catalysed by geranylgeranyl diphosphate synthase, type II: PM3016_2923.
Step 3: trans,trans-Farnesyl diphosphate + Isopentenyl diphosphate <=> Geranylgeranyl diphosphate. trans,trans-Farnesyl diphosphate + Isopentenyl diphosphate <=> Diphosphate + Geranylgeranyl diphosphate (R02061, EC 2.5.1.29). Catalysed by geranylgeranyl diphosphate synthase, type II: PM3016_2923.

Proline biosynthesis, glutamate => proline (module M00015, complete in this genome):
Step 1: L-Glutamate <=> L-Glutamyl 5-phosphate. ATP + L-Glutamate <=> ADP + L-Glutamyl 5-phosphate (R00239, EC 2.7.2.11). Catalysed by glutamate 5-kinase: PM3016_5393.
Step 2: L-Glutamyl 5-phosphate <=> L-Glutamate 5-semialdehyde. L-Glutamate 5-semialdehyde + Orthophosphate + NADP+ <=> L-Glutamyl 5-phosphate + NADPH + H+ (R03313, EC 1.2.1.41). Catalysed by glutamate-5-semialdehyde dehydrogenase: PM3016_5394.
Step 3: L-Glutamate 5-semialdehyde <=> (S)-1-Pyrroline-5-carboxylate. L-Glutamate 5-semialdehyde <=> (S)-1-Pyrroline-5-carboxylate + H2O (R03314). Non-enzymatic.
Step 4: (S)-1-Pyrroline-5-carboxylate <=> L-Proline. Reaction R01251 (PM3016_5396), as in step 3 of module M00972.

Pyruvate oxidation, pyruvate => acetyl-CoA (module M00307, complete in this genome):
Step 1: Pyruvate + Thiamin diphosphate => 2-(alpha-Hydroxyethyl)thiamine diphosphate. Pyruvate + Thiamin diphosphate <=> 2-(alpha-Hydroxyethyl)thiamine diphosphate + CO2 (R00014, EC 1.2.4.1, 2.2.1.6). Catalysed by pyruvate dehydrogenase E1 component subunit alpha: PM3016_5962; pyruvate dehydrogenase E1 component subunit beta: PM3016_5961; acetolactate synthase I/II/III large subunit: PM3016_1018, PM3016_2718, PM3016_2721, PM3016_642; acetolactate synthase I/III small subunit: PM3016_1019, PM3016_643.
Step 2: 2-(alpha-Hydroxyethyl)thiamine diphosphate + Enzyme N6-(lipoyl)lysine <=> [Dihydrolipoyllysine-residue acetyltransferase] S-acetyldihydrolipoyllysine + Thiamin diphosphate (R03270, EC 1.2.4.1). Catalysed by pyruvate dehydrogenase E1 component subunit alpha: PM3016_5962; pyruvate dehydrogenase E1 component subunit beta: PM3016_5961.
Step 3: [Dihydrolipoyllysine-residue acetyltransferase] S-acetyldihydrolipoyllysine => Acetyl-CoA + Enzyme N6-(dihydrolipoyl)lysine. Acetyl-CoA + Enzyme N6-(dihydrolipoyl)lysine <=> CoA + [Dihydrolipoyllysine-residue acetyltransferase] S-acetyldihydrolipoyllysine (R02569, EC 2.3.1.12). Catalysed by pyruvate dehydrogenase E2 component (dihydrolipoyllysine-residue acetyltransferase): PM3016_5960.
  Alternative to steps 1-3: Pyruvate <=> Acetyl-CoA. Pyruvate + CoA + NAD+ <=> Acetyl-CoA + CO2 + NADH + H+ (R00209, EC 1.2.1.104). Catalysed by pyruvate dehydrogenase E1 component subunit alpha: PM3016_5962; pyruvate dehydrogenase E1 component subunit beta: PM3016_5961; dihydrolipoyl dehydrogenase: PM3016_2937, PM3016_5959; pyruvate dehydrogenase E2 component (dihydrolipoyllysine-residue acetyltransferase): PM3016_5960. Alternatively: 2 Reduced ferredoxin + Acetyl-CoA + CO2 + 2 H+ <=> 2 Oxidized ferredoxin + Pyruvate + CoA (R01196, EC 1.2.7.1, 1.2.7.11). Catalysed by pyruvate ferredoxin oxidoreductase alpha subunit: PM3016_3471; pyruvate ferredoxin oxidoreductase gamma subunit: PM3016_3470; 2-oxoglutarate/2-oxoacid ferredoxin oxidoreductase subunit alpha: PM3016_5072; 2-oxoglutarate/2-oxoacid ferredoxin oxidoreductase subunit beta: PM3016_5071.
Step 4: Enzyme N6-(dihydrolipoyl)lysine <=> Enzyme N6-(lipoyl)lysine. Reaction R07618 (PM3016_2937, PM3016_5959), as in step 3 of module M00011.

Phosphatidylcholine (PC) biosynthesis, PE => PC (module M00091, complete in this genome):
Step 1: Phosphatidylethanolamine <=> Phosphatidyl-N-methylethanolamine. S-Adenosyl-L-methionine + Phosphatidylethanolamine <=> S-Adenosyl-L-homocysteine + Phosphatidyl-N-methylethanolamine (R02056, EC 2.1.1.17). Catalysed by phosphatidylethanolamine/phosphatidyl-N-methylethanolamine N-methyltransferase: PM3016_6128.
Step 2: Phosphatidyl-N-methylethanolamine <=> Phosphatidyl-N-dimethylethanolamine. S-Adenosyl-L-methionine + Phosphatidyl-N-methylethanolamine <=> S-Adenosyl-L-homocysteine + Phosphatidyl-N-dimethylethanolamine (R03424, EC 2.1.1.71). Catalysed by phosphatidylethanolamine/phosphatidyl-N-methylethanolamine N-methyltransferase: PM3016_6128.
Step 3: Phosphatidyl-N-dimethylethanolamine <=> Phosphatidylcholine. S-Adenosyl-L-methionine + Phosphatidyl-N-dimethylethanolamine <=> S-Adenosyl-L-homocysteine + Phosphatidylcholine (R01320, EC 2.1.1.71). Catalysed by phosphatidylethanolamine/phosphatidyl-N-methylethanolamine N-methyltransferase: PM3016_6128.

Phosphatidylethanolamine (PE) biosynthesis, PA => PS => PE (module M00093, complete in this genome):
Step 1: Phosphatidate <=> CDP-diacylglycerol. CTP + Phosphatidate <=> Diphosphate + CDP-diacylglycerol (R01799, EC 2.7.7.41). Catalysed by phosphatidate cytidylyltransferase: PM3016_5122.
Step 2: CDP-diacylglycerol <=> Phosphatidylserine. CDP-diacylglycerol + L-Serine <=> CMP + Phosphatidylserine (R01800, EC 2.7.8.8). Catalysed by CDP-diacylglycerol---serine O-phosphatidyltransferase: PM3016_7096.
Step 3: Phosphatidylserine <=> Phosphatidylethanolamine. Phosphatidylserine <=> Phosphatidylethanolamine + CO2 (R02055, EC 4.1.1.65). Catalysed by phosphatidylserine decarboxylase: PM3016_6177.

Arginine biosynthesis, ornithine => arginine (module M00844, complete in this genome):
Step 1: Carbamoyl phosphate + L-Ornithine <=> L-Citrulline. Carbamoyl phosphate + L-Ornithine <=> Orthophosphate + L-Citrulline (R01398, EC 2.1.3.3). Catalysed by ornithine carbamoyltransferase: PM3016_121.
Step 2: L-Citrulline + L-Aspartate <=> N-(L-Arginino)succinate. ATP + L-Citrulline + L-Aspartate <=> AMP + Diphosphate + N-(L-Arginino)succinate (R01954, EC 6.3.4.5). Catalysed by argininosuccinate synthase: PM3016_122, PM3016_4855.
Step 3: N-(L-Arginino)succinate <=> L-Arginine + Fumarate. N-(L-Arginino)succinate <=> Fumarate + L-Arginine (R01086, EC 4.3.2.1). Catalysed by argininosuccinate lyase: PM3016_123, PM3016_4355.

Lipoic acid biosynthesis, animals and bacteria, octanoyl-ACP => dihydrolipoyl-H => dihydrolipoyl-E2 (module M00883, complete in this genome):
Step 1: Octanoyl-[acp] <=> [Glycine cleavage system H]-N6-octanoyl-L-lysine. Octanoyl-[acp] + Glycine cleavage system H <=> [Glycine cleavage system H]-N6-octanoyl-L-lysine + Acyl-carrier protein (R12428, EC 2.3.1.181). Catalysed by lipoyl(octanoyl) transferase: PM3016_1989.
Step 2: [Glycine cleavage system H]-N6-octanoyl-L-lysine <=> Dihydrolipoylprotein. [Glycine cleavage system H]-N6-octanoyl-L-lysine + [Fe-S] cluster scaffold protein carrying a [4Fe-4S]2+ cluster + 2 S-Adenosyl-L-methionine + 2 Reduced [2Fe-2S] ferredoxin + 8 H+ <=> Dihydrolipoylprotein + [Fe-S] cluster scaffold protein + 2 Hydrogen sulfide + 4 Fe2+ + 2 L-Methionine + 2 5'-Deoxyadenosine + 2 Oxidized [2Fe-2S] ferredoxin (R12424, EC 2.8.1.8). Catalysed by lipoyl synthase: PM3016_1028.
Step 3: Dihydrolipoylprotein <=> Enzyme N6-(dihydrolipoyl)lysine. Dihydrolipoylprotein + Lipoyl-carrier protein E2 <=> Glycine cleavage system H + Enzyme N6-(dihydrolipoyl)lysine (R12432, EC 2.3.1.204). Catalysed by lipoyl-[GcvH]:protein N-lipoyltransferase: PM3016_5965.

Staphylopine biosynthesis, L-histidine => staphylopine (module M00949, complete in this genome):
Step 1: L-Histidine <=> D-Histidine (R12313, EC 5.1.1.24). Catalysed by histidine racemase: PM3016_2178.
Step 2: D-Histidine <=> (2S)-2-Amino-4-{[(1R)-1-carboxy-2-(1H-imidazol-4-yl)ethyl]amino}butanoate. S-Adenosyl-L-methionine + D-Histidine <=> (2S)-2-Amino-4-{[(1R)-1-carboxy-2-(1H-imidazol-4-yl)ethyl]amino}butanoate + 5'-Methylthioadenosine (R12341, EC 2.5.1.152). Catalysed by histidine 2-aminobutanoyltransferase: PM3016_2179.
Step 3: (2S)-2-Amino-4-{[(1R)-1-carboxy-2-(1H-imidazol-4-yl)ethyl]amino}butanoate <=> Staphylopine. Staphylopine + NADP+ + H2O <=> (2S)-2-Amino-4-{[(1R)-1-carboxy-2-(1H-imidazol-4-yl)ethyl]amino}butanoate + Pyruvate + NADPH + H+ (R12237, EC 1.5.1.52). Catalysed by staphylopine/pseudopaline/yersinopine dehydrogenase: PM3016_2180.

GDP-D-Rha biosynthesis, GDP-Man => GDP-D-Rha (module M01018, complete in this genome):
Step 1: GDP-mannose <=> GDP-4-dehydro-6-deoxy-D-mannose. Reaction R00888 (PM3016_6361), as in step 4 of module M01006.
Step 2: GDP-4-dehydro-6-deoxy-D-mannose <=> GDP-6-deoxy-D-mannose. GDP-6-deoxy-D-mannose + NAD+ <=> GDP-4-dehydro-6-deoxy-D-mannose + NADH + H+ (R03397, EC 1.1.1.281). Catalysed by GDP-4-dehydro-6-deoxy-D-mannose reductase: PM3016_3535, PM3016_6150. Alternatively: GDP-6-deoxy-D-mannose + NADP+ <=> GDP-4-dehydro-6-deoxy-D-mannose + NADPH + H+ (R03399, EC 1.1.1.281). Catalysed by GDP-4-dehydro-6-deoxy-D-mannose reductase: PM3016_3535, PM3016_6150.

Cysteine biosynthesis, serine => cysteine (module M00021, complete in this genome):
Step 1: L-Serine <=> O-Acetyl-L-serine. L-Serine + Acetyl-CoA <=> O-Acetyl-L-serine + CoA (R00586, EC 2.3.1.30). Catalysed by serine O-acetyltransferase: PM3016_3916, PM3016_4467, PM3016_7090.
Step 2: O-Acetyl-L-serine + Hydrogen sulfide <=> L-Cysteine. O-Acetyl-L-serine + Hydrogen sulfide <=> L-Cysteine + Acetate (R00897, EC 2.5.1.47). Catalysed by cysteine synthase: PM3016_4950, PM3016_6421, PM3016_7114.

Assimilatory nitrate reduction, nitrate => ammonia (module M00531, complete in this genome):
Step 1: Nitrate <=> Nitrite. Reaction R00791 or R00794 or R00796 or R00798. No gene is listed for this step.
Step 2: Nitrite <=> Ammonia. Ammonia + 3 NAD+ + 2 H2O <=> Nitrite + 3 NADH + 3 H+ (R00787, EC 1.7.1.4). Catalysed by nitrite reductase [NAD(P)H] small subunit: PM3016_1746, PM3016_5610, PM3016_578; nitrite reductase [NAD(P)H] large subunit: PM3016_1745, PM3016_5611, PM3016_577. Alternatively: Ammonia + 3 NADP+ + 2 H2O <=> Nitrite + 3 NADPH + 3 H+ (R00789, EC 1.7.1.4). Catalysed by nitrite reductase [NAD(P)H] small subunit: PM3016_1746, PM3016_5610, PM3016_578; nitrite reductase [NAD(P)H] large subunit: PM3016_1745, PM3016_5611, PM3016_577.

Phosphate acetyltransferase-acetate kinase pathway, acetyl-CoA => acetate (module M00579, complete in this genome):
Step 1: Acetyl-CoA <=> Acetyl phosphate. Acetyl-CoA + Orthophosphate <=> CoA + Acetyl phosphate (R00230, EC 2.3.1.8). Catalysed by putative phosphotransacetylase: PM3016_5070.
Step 2: Acetyl phosphate <=> Acetate. ATP + Acetate <=> ADP + Acetyl phosphate (R00315, EC 2.7.2.1). Catalysed by acetate kinase: PM3016_5386.

Cobalamin biosynthesis, anaerobic, uroporphyrinogen III => sirohydrochlorin => cobyrinate a,c-diamide (module M00924, partly present):
Step 1: Uroporphyrinogen III <=> Precorrin 2. 2 S-Adenosyl-L-methionine + Uroporphyrinogen III <=> 2 S-Adenosyl-L-homocysteine + Precorrin 2 (R03194, EC 2.1.1.107). Catalysed by uroporphyrinogen III methyltransferase / synthase: PM3016_6080.
Step 2: Precorrin 2 <=> Sirohydrochlorin. Precorrin 2 + NAD+ <=> Sirohydrochlorin + NADH + H+ (R03947, EC 1.3.1.76). Catalysed by precorrin-2 dehydrogenase: PM3016_6082.
Step 3: Sirohydrochlorin <=> Cobalt-sirohydrochlorin. Sirohydrochlorin + Cobalt ion <=> Cobalt-sirohydrochlorin + 2 H+ (R05807, EC 4.99.1.3). Catalysed by sirohydrochlorin cobaltochelatase: PM3016_6450.
Step 4: Cobalt-sirohydrochlorin <=> Cobalt-factor III. Cobalt-sirohydrochlorin + S-Adenosyl-L-methionine <=> Cobalt-factor III + S-Adenosyl-L-homocysteine (R05808, EC 2.1.1.151). Catalysed by precorrin-2/cobalt-factor-2 C20-methyltransferase: PM3016_6445.
Step 5: Cobalt-factor III <=> Cobalt-precorrin 4. S-Adenosyl-L-methionine + Cobalt-factor III + Reduced acceptor <=> S-Adenosyl-L-homocysteine + Cobalt-precorrin 4 + Acceptor (R11580, EC 2.1.1.272). Catalysed by cobalt-factor III methyltransferase: PM3016_6451.
Step 6: Cobalt-precorrin 4 <=> Cobalt-precorrin 5A. Cobalt-precorrin 4 + S-Adenosyl-L-methionine <=> Cobalt-precorrin 5A + S-Adenosyl-L-homocysteine (R05810, EC 2.1.1.271). Catalysed by precorrin-4/cobalt-precorrin-4 C11-methyltransferase: PM3016_6444.
Step 7: Cobalt-precorrin 5A <=> Cobalt-precorrin 5B. Cobalt-precorrin 5A + H2O <=> Cobalt-precorrin 5B + Acetaldehyde (R07772, EC 3.7.1.12). Catalysed by cobalt-precorrin 5A hydrolase: PM3016_6443.
Step 8: Cobalt-precorrin 5B <=> Cobalt-precorrin 6. Cobalt-precorrin 5B + S-Adenosyl-L-methionine <=> Cobalt-precorrin 6 + S-Adenosyl-L-homocysteine (R07773, EC 2.1.1.195). Catalysed by cobalt-precorrin-5B (C1)-methyltransferase: PM3016_6447.
Step 9: Cobalt-precorrin 6 <=> Cobalt-dihydro-precorrin 6. Cobalt-precorrin 6 + NADH + H+ <=> Cobalt-dihydro-precorrin 6 + NAD+ (R05812, EC 1.3.1.106). Catalysed by precorrin-6A/cobalt-precorrin-6A reductase: PM3016_6449.
Step 10: Cobalt-dihydro-precorrin 6 <=> Cobalt-precorrin 7. Cobalt-dihydro-precorrin 6 + S-Adenosyl-L-methionine <=> Cobalt-precorrin 7 + S-Adenosyl-L-homocysteine + CO2 (R07774, EC 2.1.1.196). Catalysed by precorrin-6B C5,15-methyltransferase / cobalt-precorrin-6B C5,C15-methyltransferase: PM3016_6446.
Step 11: Cobalt-precorrin 7 <=> Cobalt-precorrin 8. Cobalt-precorrin 7 + S-Adenosyl-L-methionine <=> Cobalt-precorrin 8 + S-Adenosyl-L-homocysteine (R07775, EC 2.1.1.289). Catalysed by precorrin-6B C5,15-methyltransferase / cobalt-precorrin-6B C5,C15-methyltransferase: PM3016_6446.
Step 12: Cobalt-precorrin 8 <=> Cobyrinate (R05814, EC 5.4.99.60). Catalysed by precorrin-8X/cobalt-precorrin-8 methylmutase: PM3016_6448.
Step 13: Cobyrinate <=> Cob(II)yrinate a,c diamide. Cobyrinate + 2 L-Glutamine + 2 ATP + 2 H2O <=> Cob(II)yrinate a,c diamide + 2 L-Glutamate + 2 ADP + 2 Orthophosphate (R05815, EC 6.3.5.11). Catalysed by cobyrinic acid a,c-diamide synthase: PM3016_6442.

Citrate cycle (TCA cycle, Krebs cycle) (module M00009, partly present):
Step 1: Acetyl-CoA + Oxaloacetate <=> Citrate. Citrate + CoA <=> Acetyl-CoA + H2O + Oxaloacetate (R00351, EC 2.3.3.1, 2.3.3.5). Catalysed by citrate synthase: PM3016_1600, PM3016_3623.
Step 2: Citrate <=> Isocitrate. Reaction R01325 then R01900 or R01324. No gene is listed for this step.
Step 3: Isocitrate <=> 2-Oxoglutarate. Isocitrate + NADP+ <=> Oxalosuccinate + NADPH + H+ (R01899, EC 1.1.1.42). Catalysed by isocitrate dehydrogenase: PM3016_1601. Then: Oxalosuccinate <=> 2-Oxoglutarate + CO2 (R00268, EC 1.1.1.42). Catalysed by isocitrate dehydrogenase: PM3016_1601. Alternatively: Isocitrate + NADP+ <=> 2-Oxoglutarate + CO2 + NADPH + H+ (R00267, EC 1.1.1.42). Catalysed by isocitrate dehydrogenase: PM3016_1601.
Step 4: 2-Oxoglutarate + Enzyme N6-(lipoyl)lysine => [Dihydrolipoyllysine-residue succinyltransferase] S-succinyldihydrolipoyllysine. Reaction R00621 then R03316 or R01700. No gene is listed for this step.
Step 5: [Dihydrolipoyllysine-residue succinyltransferase] S-succinyldihydrolipoyllysine => Succinyl-CoA + Enzyme N6-(dihydrolipoyl)lysine. Reaction R02570. No gene is listed for this step.
Step 6: Enzyme N6-(dihydrolipoyl)lysine <=> Enzyme N6-(lipoyl)lysine. Reaction R07618 (PM3016_2937, PM3016_5959), as in step 3 of module M00011.
  Alternative to steps 4-5: 2-Oxoglutarate <=> Succinyl-CoA. Reaction R01197 (PM3016_5072, PM3016_5071), as in the alternative to steps 1-2 of module M00011.
Step 7: Succinyl-CoA <=> Succinate. Reaction R00405 (PM3016_5172, PM3016_5173), as in step 4 of module M00011.
Step 8: Succinate <=> Fumarate. Reaction R02164 (PM3016_1153, PM3016_1154, PM3016_1152), as in step 5 of module M00011.
Step 9: Fumarate <=> (S)-Malate. Reaction R01082 (PM3016_1607, PM3016_3269), as in step 6 of module M00011.
Step 10: (S)-Malate <=> Oxaloacetate. Reaction R00342 (PM3016_1603), as in step 7 of module M00011. Alternatively: Reaction R00361 (PM3016_2386), as in step 7 of module M00011.

De novo purine biosynthesis, PRPP + glutamine => IMP (module M00048, partly present):
Step 1: 5-Phospho-alpha-D-ribose 1-diphosphate + L-Glutamine <=> 5-Phosphoribosylamine. 5-Phosphoribosylamine + Diphosphate + L-Glutamate <=> L-Glutamine + 5-Phospho-alpha-D-ribose 1-diphosphate + H2O (R01072, EC 2.4.2.14). Catalysed by amidophosphoribosyltransferase: PM3016_6882.
Step 2: 5-Phosphoribosylamine <=> 5'-Phosphoribosylglycinamide. ATP + 5-Phosphoribosylamine + Glycine <=> ADP + Orthophosphate + 5'-Phosphoribosylglycinamide (R04144, EC 6.3.4.13). Catalysed by phosphoribosylamine---glycine ligase: PM3016_6877.
Step 3: 5'-Phosphoribosylglycinamide <=> 5'-Phosphoribosyl-N-formylglycinamide. 10-Formyltetrahydrofolate + 5'-Phosphoribosylglycinamide <=> Tetrahydrofolate + 5'-Phosphoribosyl-N-formylglycinamide (R04325, EC 2.1.2.2). Catalysed by phosphoribosylglycinamide formyltransferase 1: PM3016_6880. Alternatively: Formate + ATP + 5'-Phosphoribosylglycinamide <=> ADP + Orthophosphate + 5'-Phosphoribosyl-N-formylglycinamide (R06974, EC 6.3.1.21). Catalysed by phosphoribosylglycinamide formyltransferase 2: PM3016_3215.
Step 4: 5'-Phosphoribosyl-N-formylglycinamide <=> 2-(Formamido)-N1-(5'-phosphoribosyl)acetamidine. ATP + 5'-Phosphoribosyl-N-formylglycinamide + L-Glutamine + H2O <=> ADP + Orthophosphate + 2-(Formamido)-N1-(5'-phosphoribosyl)acetamidine + L-Glutamate (R04463, EC 6.3.5.3). Catalysed by phosphoribosylformylglycinamidine synthase subunit PurS: PM3016_6885; phosphoribosylformylglycinamidine synthase subunit PurQ / glutaminase: PM3016_6884; phosphoribosylformylglycinamidine synthase subunit PurL: PM3016_6883.
Step 5: 2-(Formamido)-N1-(5'-phosphoribosyl)acetamidine <=> Aminoimidazole ribotide. ATP + 2-(Formamido)-N1-(5'-phosphoribosyl)acetamidine <=> ADP + Orthophosphate + Aminoimidazole ribotide (R04208, EC 6.3.3.1). Catalysed by phosphoribosylformylglycinamidine cyclo-ligase: PM3016_6881.
Step 6: Aminoimidazole ribotide <=> 5-Carboxyamino-1-(5-phospho-D-ribosyl)imidazole. Reaction R07404. No gene is listed for this step.
